Pentose phosphate pathway in Bacillus wiedmannii BAG6X1 1
Subsystem of AGORA2 Bacillus wiedmannii BAG6X1 1, a genome-scale metabolic model of Bacillus wiedmannii BAG6X1 1, version 2.01. It holds 20 reactions and 20 genes.

- ATP + 2-deoxy-D-ribose -> 2-deoxy-D-ribose 5-phosphate(2-) + ADP + proton in the cytosol. Deoxyribokinase (EC 2.7.1.15), encoded by Bacillus_wiedmannii_BAG6X1_1__.RAST.CDS.131.
- 2-deoxy-D-ribose 5-phosphate(2-) <-> Acetaldehyde + Glyceraldehyde 3-phosphate in the cytosol. 2-Deoxy-D-ribose-5-phosphate acetaldehyde-lyase (EC 4.1.2.4), encoded by Bacillus_wiedmannii_BAG6X1_1__.RAST.CDS.1339.
- Glyceraldehyde 3-phosphate + Sedoheptulose 7-phosphate <-> D-Erythrose 4-phosphate + D-Fructose 6-phosphate in the cytosol. Transaldolase (EC 2.2.1.2), encoded by 1053194.3.135_41.peg or 1053194.3.2964_41.peg.
- Sedoheptulose 1,7-bisphosphate <-> Dihydroxyacetone phosphate + D-Erythrose 4-phosphate in the cytosol. Sedoheptulose 1,7-bisphosphate D-glyceraldehyde-3-phosphate-lyase (EC 4.1.2.13), encoded by Bacillus_wiedmannii_BAG6X1_1__.RAST.CDS.5079.
- D-Erythrose 4-phosphate + D-xylulose 5-phosphate(2-) <-> D-Fructose 6-phosphate + Glyceraldehyde 3-phosphate in the cytosol. Transketolase (EC 2.2.1.1), encoded by 1053194.3.3305_42.peg.
- alpha-D-Ribose 5-phosphate + D-xylulose 5-phosphate(2-) <-> Glyceraldehyde 3-phosphate + Sedoheptulose 7-phosphate in the cytosol. Transketolase (EC 2.2.1.1), encoded by 1053194.3.3305_42.peg.
- ATP + Sedoheptulose 7-phosphate -> ADP + proton + Sedoheptulose 1,7-bisphosphate in the cytosol. ATPSedoheptulose 7-phosphate 1-phosphotransferase (EC 2.7.1.11), encoded by Bacillus_wiedmannii_BAG6X1_1__.RAST.CDS.4311.
- 2-Deoxy-D-ribose 1-phosphate <-> 2-deoxy-D-ribose 5-phosphate(2-) in the cytosol. 2-Deoxy-D-Ribose 1-Phosphate 1, 5-Phosphomutase Ec:5.4.2.7, encoded by Bacillus_wiedmannii_BAG6X1_1__.RAST.CDS.3797.
- beta-D-glucose 6-phosphate + Nicotinamide adenine dinucleotide phosphate <-> 6-phospho-D-glucono-1,5-lactone + proton + Nicotinamide adenine dinucleotide phosphate - reduced in the cytosol. beta-D-Glucose-6-phosphateNADP+ 1-oxoreductase (EC 1.1.1.49), encoded by 1053194.3.2966_46.peg.
- 6-phospho-D-glucono-1,5-lactone + Water -> 6-Phospho-D-gluconate + proton in the cytosol. 6-Phosphogluconolactonase (EC 3.1.1.31), encoded by 1053194.3.2962_32.peg.
- 6-Phospho-D-gluconate + Nicotinamide adenine dinucleotide phosphate -> Carbon dioxide + Nicotinamide adenine dinucleotide phosphate - reduced + D-ribulose 5-phosphate(2-) in the cytosol. Phosphogluconate Dehydrogenase (EC 1.1.1.351, 1.1.1.44), encoded by 1053194.3.1741_18.peg or 1053194.3.2965_18.peg.
- D-ribulose 5-phosphate(2-) <-> D-xylulose 5-phosphate(2-) in the cytosol. Ribulose 5-Phosphate 3-Epimerase (EC 5.1.3.1), encoded by Bacillus_wiedmannii_BAG6X1_1__.RAST.CDS.3558.
- alpha-D-Ribose 5-phosphate <-> D-ribulose 5-phosphate(2-) in the cytosol. Ribose-5-Phosphate Isomerase (EC 5.3.1.6), encoded by 1053194.3.2294_39.peg or 1053194.3.4993_40.peg.
- D-Glucose 6-phosphate + Nicotinamide adenine dinucleotide phosphate -> 6-phospho-D-glucono-1,5-lactone + proton + Nicotinamide adenine dinucleotide phosphate - reduced in the cytosol. glucose 6-phosphate dehydrogenase, encoded by 1053194.3.2966_46.peg.
- ATP + D-gluconate -> 6-Phospho-D-gluconate + ADP + proton in the cytosol. gluconokinase (EC 2.7.1.12), encoded by Bacillus_wiedmannii_BAG6X1_1__.RAST.CDS.1751 or Bacillus_wiedmannii_BAG6X1_1__.RAST.CDS.3002.
- beta D-glucose + Nicotinamide adenine dinucleotide <-> Gluconolactone + proton + Nicotinamide adenine dinucleotide - reduced in the cytosol. beta-D-Glucose:NAD+ 1-oxoreductase (EC 1.1.1.47), encoded by 1053194.3.3639_16.peg or 1053194.3.4381_16.peg.
- beta D-glucose + Nicotinamide adenine dinucleotide phosphate <-> Gluconolactone + proton + Nicotinamide adenine dinucleotide phosphate - reduced in the cytosol. beta-D-Glucose:NADP+ 1-oxoreductase (EC 1.1.1.47), encoded by 1053194.3.3639_16.peg or 1053194.3.4381_16.peg.
- alpha-D-Ribose 1-phosphate <-> alpha-D-Ribose 5-phosphate in the cytosol. Phosphopentomutase (EC 5.4.2.-, 5.4.2.2, 5.4.2.7), encoded by Bacillus_wiedmannii_BAG6X1_1__.RAST.CDS.3797.
- ATP + alpha-D-Ribose 5-phosphate <-> AMP + proton + 5-Phospho-alpha-D-ribose 1-diphosphate in the cytosol. Phosphoribosylpyrophosphate Synthetase (EC 2.7.6.1), encoded by Bacillus_wiedmannii_BAG6X1_1__.RAST.CDS.5788.
- ATP + D-ribose -> ADP + proton + alpha-D-Ribose 5-phosphate in the cytosol. Ribokinase (EC 2.7.1.15), encoded by Bacillus_wiedmannii_BAG6X1_1__.RAST.CDS.131.